Lactobacillus sakei subsp sakei DSM 20017 JCM 1157 (complicatedZ/CGP): CoA synthesis
Organism: an organism or community that the file does not name
8 reactions and 6 genes.

- apoprotein + CoA -> acyl carrier protein + H+ + adenosine 3,5-bismonophosphate(4-) in the cytosol. acyl-carrier protein synthase (EC 2.7.8.7), encoded by LEUCM_RS04175.
- 2-Dehydropantoate + H+ + NADPH <-> NADP+ + (R)-Pantoate in the cytosol. 2 dehydropantoate 2 reductase (EC 1.1.1.169), encoded by LEUCM_RS02575.
- ATP + (R)-Pantothenate -> D-4-Phosphopantothenate + ADP + H+ in the cytosol. Pantothenate Kinase (EC 2.7.1.33), encoded by LEUCM_RS01930.
- D-4-Phosphopantothenate + ATP + L-cysteine -> N-((R)-4-Phosphopantothenoyl)-L-cysteine + AMP + H+ + Diphosphate in the cytosol. Phosphopantothenate-Cysteine Ligase (EC 6.3.2.-, 6.3.2.5), encoded by LEUCM_RS08755.
- N-((R)-4-Phosphopantothenoyl)-L-cysteine + H+ -> CO2 + Pantetheine 4-phosphate in the cytosol. Phosphopantothenoylcysteine Decarboxylase (EC 4.1.1.36), encoded by LEUCM_RS08755 and LEUCM_RS08755.
- ATP + H+ + Pantetheine 4-phosphate -> Dephospho-CoA + Diphosphate in the cytosol. Phosphopantetheine Adenylyltransferase (Ec 2.7.7.3), encoded by LEUCM_RS06820.
- ATP + Dephospho-CoA -> ADP + CoA + H+ in the cytosol. Dephospho Coenzyme A Kinase (EC 2.7.1.24), encoded by LEUCM_RS05280.
- D-4-Phosphopantothenate + CTP + L-cysteine -> N-((R)-4-Phosphopantothenoyl)-L-cysteine + CMP + H+ + Diphosphate in the cytosol. (R)-4-Phosphopantothenate:L-Cysteine Ligase Ec:6.3.2.5, encoded by LEUCM_RS08755.